KBase model GCF_000724485.1: Pentose phosphate pathway
Organism: Bacillus methanolicus MGA3
14 reactions and 15 genes.
The model file names no subsystems; reactions are grouped by the subsystem or pathway that their identifiers have in BiGG, VMH, KEGG or MetaCyc, so a group may be only a fragment of its pathway.

1. ATP:D-ribose 5-phosphotransferase (rxn00772_c0), EC 2.7.1.15
   ATP + D-Ribose <-> ADP + H+ + ribose-5-phosphate  (cytosol)
   Genes: BMMGA3_RS08600
   KEGG R01051

2. D-ribose-5-phosphate aldose-ketose-isomerase (rxn00777_c0), EC 5.3.1.6
   ribose-5-phosphate <-> D-Ribulose5-phosphate  (cytosol)
   Genes: BMMGA3_RS15515
   KEGG R01056

3. D-Ribulose-5-phosphate 3-epimerase (rxn01116_c0), EC 5.1.3.1
   D-Ribulose5-phosphate <-> D-Xylulose5-phosphate  (cytosol)
   Genes: BMMGA3_RS16630 and BMMGA3_RS05730
   KEGG R01529

4. Sedoheptulose-7-phosphate:D-glyceraldehyde-3-phosphate glycolaldehyde transferase (rxn01200_c0), EC 2.2.1.1
   Glyceraldehyde3-phosphate + Sedoheptulose7-phosphate <-> ribose-5-phosphate + D-Xylulose5-phosphate  (cytosol)
   Genes: BMMGA3_RS16605 and BMMGA3_RS06530
   KEGG R01641

5. ATP:D-ribose-5-phosphate diphosphotransferase (rxn00770_c0), EC 2.7.6.1
   ATP + ribose-5-phosphate <-> AMP + H+ + PRPP  (cytosol)
   Genes: BMMGA3_RS00300
   KEGG R01049

6. D-Ribose 1,5-phosphomutase (rxn00778_c0), EC 5.4.2.2, 5.4.2.7
   Ribose 1-phosphate <-> ribose-5-phosphate  (cytosol)
   Genes: BMMGA3_RS10660
   KEGG R01057

7. 2-Deoxy-D-ribose 1-phosphate 1,5-phosphomutase (rxn01986_c0), EC 5.4.2.7
   deoxyribose-1-phosphate <-> deoxyribose-5-phosphate  (cytosol)
   Genes: BMMGA3_RS10660
   KEGG R02749

8. 2-deoxy-D-ribose-5-phosphate acetaldehyde-lyase (D-glyceraldehyde-3-phosphate-forming) (rxn00784_c0), EC 4.1.2.4
   deoxyribose-5-phosphate <-> Acetaldehyde + Glyceraldehyde3-phosphate  (cytosol)
   Genes: BMMGA3_RS11550
   KEGG R01066

9. sedoheptulose-7-phosphate:D-glyceraldehyde-3-phosphate glyceronetransferase (rxn01333_c0), EC 2.2.1.2
   Glyceraldehyde3-phosphate + Sedoheptulose7-phosphate <-> D-fructose-6-phosphate + D-Erythrose4-phosphate  (cytosol)
   Genes: BMMGA3_RS15580
   KEGG R08575

10. Deoxyribokinase (rxn01987_c0), EC 2.7.1.15
   ADP + H+ + deoxyribose-5-phosphate <-> ATP + Thyminose  (cytosol)
   Genes: BMMGA3_RS08600
   KEGG R02750

11. ATP:D-Gluconate 6-phosphotransferase (rxn01275_c0), EC 2.7.1.12
   ATP + GLCN <-> ADP + H+ + 6-Phospho-D-gluconate  (cytosol)
   Genes: BMMGA3_RS01120
   KEGG R01737

12. 6-Phospho-D-gluconate:NADP+ 2-oxidoreductase (decarboxylating) (rxn01115_c0), EC 1.1.1.351, 1.1.1.44
   NADP + 6-Phospho-D-gluconate -> NADPH + CO2 + D-Ribulose5-phosphate  (cytosol)
   Genes: BMMGA3_RS10800
   KEGG R01528

13. beta-D-Glucose-6-phosphate:NADP+ 1-oxoreductase (rxn01975_c0), EC 1.1.1.49
   NADP + beta-D-Glucose 6-phosphate <-> NADPH + H+ + 6-phospho-D-glucono-1-5-lactone  (cytosol)
   Genes: BMMGA3_RS10790 and BMMGA3_RS06660
   KEGG R02736

14. 6-Phospho-D-glucono-1,5-lactone lactonohydrolase (rxn01476_c0), EC 3.1.1.31
   H2O + 6-phospho-D-glucono-1-5-lactone -> H+ + 6-Phospho-D-gluconate  (cytosol)
   Genes: BMMGA3_RS02755
   KEGG R02035